Metabolic pathways - Moorena producens (part 4 of 7)
KEGG pathway mpro01100
Organism: Moorena producens (Prokaryotes > Bacteria > Cyanobacteriota > Moorena)
The steps and any description are KEGG's general ones. This genome's genes are matched to them by orthology.

## Cobalamin biosynthesis, aerobic, uroporphyrinogen III => precorrin 2 => cobyrinate a,c-diamide (module M00925, partly present)
(4) Precorrin 3B <=> Precorrin 4. S-Adenosyl-L-methionine + Precorrin 3B <=> S-Adenosyl-L-homocysteine + Precorrin 4 (R05180, EC 2.1.1.131). Catalysed by cobalt-precorrin 5A hydrolase / cobalt-factor III methyltransferase / precorrin-3B C17-methyltransferase: BJP34_31195.
(5) Precorrin 4 <=> Precorrin 5. S-Adenosyl-L-methionine + Precorrin 4 <=> S-Adenosyl-L-homocysteine + Precorrin 5 (R05181, EC 2.1.1.133). Catalysed by precorrin-4/cobalt-precorrin-4 C11-methyltransferase: BJP34_26085.
(6) Precorrin 5 <=> Precorrin 6X. Reaction R05219. No gene is listed for this step.
(7) Precorrin 6X <=> Precorrin 6Y. Precorrin 6Y + NADP+ <=> Precorrin 6X + NADPH + H+ (R05150, EC 1.3.1.54). Catalysed by precorrin-6A/cobalt-precorrin-6A reductase: BJP34_13370.
(8) Precorrin 6Y <=> Precorrin 8X. 2 S-Adenosyl-L-methionine + Precorrin 6Y <=> 2 S-Adenosyl-L-homocysteine + Precorrin 8X + CO2 (R05149, EC 2.1.1.132). Catalysed by precorrin-6B C5,15-methyltransferase / cobalt-precorrin-6B C5,C15-methyltransferase: BJP34_11135.
(9) Precorrin 8X <=> Hydrogenobyrinate (R05177, EC 5.4.99.61). Catalysed by precorrin-8X/cobalt-precorrin-8 methylmutase: BJP34_02980, BJP34_11145.
(10) Hydrogenobyrinate <=> Hydrogenobyrinate a,c diamide. Hydrogenobyrinate + 2 L-Glutamine + 2 ATP + 2 H2O <=> Hydrogenobyrinate a,c diamide + 2 Orthophosphate + 2 L-Glutamate + 2 ADP (R05224, EC 6.3.5.9). Catalysed by cobyrinic acid a,c-diamide synthase: BJP34_26230.
(11) Hydrogenobyrinate a,c diamide <=> Cob(II)yrinate a,c diamide. Reaction R05227. No gene is listed for this step.

## Methionine salvage pathway (module M00034, partly present)
(1) L-Methionine <=> S-Adenosyl-L-methionine. Orthophosphate + Diphosphate + S-Adenosyl-L-methionine <=> ATP + L-Methionine + H2O (R00177, EC 2.5.1.6). Catalysed by S-adenosylmethionine synthetase: BJP34_21205.
(2) S-Adenosyl-L-methionine <=> S-Adenosylmethioninamine. Reaction R00178. No gene is listed for this step.
(3) S-Adenosylmethioninamine <=> 5'-Methylthioadenosine. S-Adenosylmethioninamine + Putrescine <=> 5'-Methylthioadenosine + Spermidine (R01920, EC 2.5.1.16). Catalysed by spermidine synthase: BJP34_13425.
(4) 5'-Methylthioadenosine <=> 5-Methylthio-D-ribose. Reaction R01401. No gene is listed for this step.
(5) 5-Methylthio-D-ribose <=> S-Methyl-5-thio-D-ribose 1-phosphate. Reaction R04143. No gene is listed for this step.
Alternative to steps 4-5: 5'-Methylthioadenosine <=> S-Methyl-5-thio-D-ribose 1-phosphate. 5'-Methylthioadenosine + Orthophosphate <=> Adenine + S-Methyl-5-thio-D-ribose 1-phosphate (R01402, EC 2.4.2.28). Catalysed by 5'-methylthioadenosine phosphorylase: BJP34_06165; purine-nucleoside/S-methyl-5'-thioadenosine phosphorylase / adenosine deaminase: BJP34_25040.
(6) S-Methyl-5-thio-D-ribose 1-phosphate <=> S-Methyl-5-thio-D-ribulose 1-phosphate (R04420, EC 5.3.1.23). Catalysed by methylthioribose-1-phosphate isomerase: BJP34_33425.
(7) S-Methyl-5-thio-D-ribulose 1-phosphate <=> 2,3-Diketo-5-methylthiopentyl-1-phosphate. S-Methyl-5-thio-D-ribulose 1-phosphate <=> 2,3-Diketo-5-methylthiopentyl-1-phosphate + H2O (R07392, EC 4.2.1.109). Catalysed by methylthioribulose-1-phosphate dehydratase: BJP34_01145.
(8) 2,3-Diketo-5-methylthiopentyl-1-phosphate <=> 2-Hydroxy-3-keto-5-methylthiopentenyl-1-phosphate (R07393, EC 5.3.2.5). Catalysed by 2,3-diketo-5-methylthiopentyl-1-phosphate enolase: BJP34_01135.
(9) 2-Hydroxy-3-keto-5-methylthiopentenyl-1-phosphate <=> 1,2-Dihydroxy-5-(methylthio)pent-1-en-3-one. 2-Hydroxy-3-keto-5-methylthiopentenyl-1-phosphate + H2O <=> 1,2-Dihydroxy-5-(methylthio)pent-1-en-3-one + Orthophosphate (R07394, EC 3.1.3.87). Catalysed by 2-hydroxy-3-keto-5-methylthiopentenyl-1-phosphate phosphatase: BJP34_01140.
(10) 1,2-Dihydroxy-5-(methylthio)pent-1-en-3-one <=> 4-Methylthio-2-oxobutanoic acid. Reaction R07364. No gene is listed for this step.
(11) 4-Methylthio-2-oxobutanoic acid => L-Methionine. Reaction R07396 or R12507. No gene is listed for this step.

## Methionine biosynthesis, aspartate => homoserine => methionine (module M00017, partly present)
(1) L-Aspartate <=> 4-Phospho-L-aspartate. Reaction R00480 (BJP34_05185, BJP34_11780), as in step 1 of module M00527.
(2) 4-Phospho-L-aspartate <=> L-Aspartate 4-semialdehyde. Reaction R02291 (BJP34_22865), as in step 2 of module M00527.
(3) L-Aspartate 4-semialdehyde <=> L-Homoserine. Reaction R01773 (BJP34_21225), as in step 3 of module M00018. Alternatively: Reaction R01775 (BJP34_21225), as in step 3 of module M00018.
(4) L-Homoserine <=> O-Succinyl-L-homoserine. Reaction R01777. No gene is listed for this step.
(5) O-Succinyl-L-homoserine <=> L-Cystathionine. O-Succinyl-L-homoserine + L-Cysteine <=> L-Cystathionine + Succinate (R03260, EC 2.5.1.48). Catalysed by cystathionine gamma-synthase: BJP34_06990, BJP34_10520, BJP34_12105.
(6) From the product of step 3: L-Homoserine <=> O-Phospho-L-homoserine. Reaction R01771 (BJP34_11320), as in step 4 of module M00018.
(7) O-Phospho-L-homoserine <=> L-Cystathionine. Reaction R13363. No gene is listed for this step.
(8) L-Cystathionine <=> L-Homocysteine. Reaction R01286. No gene is listed for this step.
(9) L-Homocysteine <=> L-Methionine. 5-Methyltetrahydrofolate + L-Homocysteine <=> Tetrahydrofolate + L-Methionine (R00946, EC 2.1.1.13). Catalysed by 5-methyltetrahydrofolate--homocysteine methyltransferase: BJP34_11105, BJP34_29405.

## Shikimate pathway, phosphoenolpyruvate + erythrose-4P => chorismate (module M00022, partly present)
(1) Phosphoenolpyruvate + D-Erythrose 4-phosphate <=> 2-Dehydro-3-deoxy-D-arabino-heptonate 7-phosphate. Phosphoenolpyruvate + D-Erythrose 4-phosphate + H2O <=> 2-Dehydro-3-deoxy-D-arabino-heptonate 7-phosphate + Orthophosphate (R01826, EC 2.5.1.54). Catalysed by 3-deoxy-7-phosphoheptulonate synthase: BJP34_12130, BJP34_21035, BJP34_31780.
(2) 2-Dehydro-3-deoxy-D-arabino-heptonate 7-phosphate <=> 3-Dehydroquinate. 2-Dehydro-3-deoxy-D-arabino-heptonate 7-phosphate <=> 3-Dehydroquinate + Orthophosphate (R03083, EC 4.2.3.4). Catalysed by 3-dehydroquinate synthase: BJP34_27660.
(3) 3-Dehydroquinate <=> 3-Dehydroshikimate. 3-Dehydroquinate <=> 3-Dehydroshikimate + H2O (R03084, EC 4.2.1.10). Catalysed by 3-dehydroquinate dehydratase II: BJP34_33850.
(4) 3-Dehydroshikimate <=> Shikimate. Reaction R02413. No gene is listed for this step.
(5) Shikimate <=> Shikimate 3-phosphate. ATP + Shikimate <=> ADP + Shikimate 3-phosphate (R02412, EC 2.7.1.71). Catalysed by shikimate kinase: BJP34_20330.
(6) Shikimate 3-phosphate <=> 5-O-(1-Carboxyvinyl)-3-phosphoshikimate. Phosphoenolpyruvate + Shikimate 3-phosphate <=> Orthophosphate + 5-O-(1-Carboxyvinyl)-3-phosphoshikimate (R03460, EC 2.5.1.19). Catalysed by 3-phosphoshikimate 1-carboxyvinyltransferase: BJP34_12265.
(7) 5-O-(1-Carboxyvinyl)-3-phosphoshikimate <=> Chorismate. 5-O-(1-Carboxyvinyl)-3-phosphoshikimate <=> Chorismate + Orthophosphate (R01714, EC 4.2.3.5). Catalysed by chorismate synthase: BJP34_32025.

## De novo pyrimidine biosynthesis, glutamine (+ PRPP) => UMP (module M00051, partly present)
(1) L-Glutamine <=> Carbamoyl phosphate. Reaction R00575 (BJP34_26355, BJP34_18000), as in step 2 of module M00978.
(2) Carbamoyl phosphate <=> N-Carbamoyl-L-aspartate. Carbamoyl phosphate + L-Aspartate <=> Orthophosphate + N-Carbamoyl-L-aspartate (R01397, EC 2.1.3.2). Catalysed by aspartate carbamoyltransferase catalytic subunit: BJP34_29785.
(3) N-Carbamoyl-L-aspartate <=> (S)-Dihydroorotate. (S)-Dihydroorotate + H2O <=> N-Carbamoyl-L-aspartate (R01993, EC 3.5.2.3). Catalysed by dihydroorotase: BJP34_01465, BJP34_01475.
(4) (S)-Dihydroorotate <=> Orotate. (S)-Dihydroorotate + Quinone <=> Orotate + Hydroquinone (R01868, EC 1.3.5.2). Catalysed by dihydroorotate dehydrogenase: BJP34_35365.
(5) Orotate + 5-Phospho-alpha-D-ribose 1-diphosphate <=> Orotidine 5'-phosphate. Orotidine 5'-phosphate + Diphosphate <=> Orotate + 5-Phospho-alpha-D-ribose 1-diphosphate (R01870, EC 2.4.2.10). Catalysed by orotate phosphoribosyltransferase: BJP34_09145.
(6) Orotidine 5'-phosphate <=> UMP. Orotidine 5'-phosphate <=> UMP + CO2 (R00965, EC 4.1.1.23). Catalysed by orotidine-5'-phosphate decarboxylase: BJP34_24430.

## Pyrimidine deoxyribonucleotide biosynthesis, UDP => dTTP (module M00938, partly present)
(1) UDP <=> dUDP. Reaction R02018 (BJP34_24490, BJP34_24495), as in step 7 of module M00053.
(2) dUDP <=> dUTP. Reaction R02331 (BJP34_18910), as in step 8 of module M00053.
(3) dUTP <=> dUMP. Reaction R02100. No gene is listed for this step.
(4) dUMP <=> dTMP. dUMP + 5,10-Methylenetetrahydrofolate <=> Dihydrofolate + dTMP (R02101, EC 2.1.1.45). Catalysed by thymidylate synthase: BJP34_11005.
(5) dTMP <=> dTDP. ATP + dTMP <=> ADP + dTDP (R02094, EC 2.7.4.9). Catalysed by dTMP kinase: BJP34_17540.
(6) dTDP <=> dTTP. ATP + dTDP <=> ADP + dTTP (R02093, EC 2.7.4.6). Catalysed by nucleoside-diphosphate kinase: BJP34_18910.

## Thiamine biosynthesis, prokaryotes, AIR (+ DXP/glycine) => TMP/TPP (module M00895, partly present)
(1) Sulfur-carrier protein <=> Adenylyl-[sulfur-carrier protein]. Reaction R07459. No gene is listed for this step.
(2) Adenylyl-[sulfur-carrier protein] <=> Thiocarboxy-[sulfur-carrier protein]. Reaction R07461. No gene is listed for this step.
(3) New starting compound: Glycine <=> Iminoglycine. Glycine + Oxygen <=> Iminoglycine + Hydrogen peroxide (R07463, EC 1.4.3.19). Catalysed by glycine oxidase: BJP34_31225.
(4) 1-Deoxy-D-xylulose 5-phosphate + Iminoglycine + Thiocarboxy-[sulfur-carrier protein] <=> 2-[(2R,5Z)-2-Carboxy-4-methylthiazol-5(2H)-ylidene]ethyl phosphate. 1-Deoxy-D-xylulose 5-phosphate + Iminoglycine + Thiocarboxy-[sulfur-carrier protein] <=> 2-[(2R,5Z)-2-Carboxy-4-methylthiazol-5(2H)-ylidene]ethyl phosphate + Sulfur-carrier protein + 2 H2O (R10247, EC 2.8.1.10). Catalysed by thiazole synthase: BJP34_08330.
(5) 2-[(2R,5Z)-2-Carboxy-4-methylthiazol-5(2H)-ylidene]ethyl phosphate <=> 2-(2-Carboxy-4-methylthiazol-5-yl)ethyl phosphate. Reaction R09977. No gene is listed for this step.
(6) New starting compound: Aminoimidazole ribotide <=> 4-Amino-2-methyl-5-(phosphooxymethyl)pyrimidine. Aminoimidazole ribotide + S-Adenosyl-L-methionine <=> 4-Amino-2-methyl-5-(phosphooxymethyl)pyrimidine + 5'-Deoxyadenosine + L-Methionine + Formate + CO (R03472, EC 4.1.99.17). Catalysed by phosphomethylpyrimidine synthase: BJP34_01115.
(7) 4-Amino-2-methyl-5-(phosphooxymethyl)pyrimidine <=> 4-Amino-5-hydroxymethyl-2-methylpyrimidine diphosphate. Reaction R04509. No gene is listed for this step.
(8) 4-Amino-5-hydroxymethyl-2-methylpyrimidine diphosphate + 2-(2-Carboxy-4-methylthiazol-5-yl)ethyl phosphate <=> Thiamin monophosphate. 4-Amino-5-hydroxymethyl-2-methylpyrimidine diphosphate + 2-(2-Carboxy-4-methylthiazol-5-yl)ethyl phosphate <=> Thiamin monophosphate + Diphosphate + CO2 (R10712, EC 2.5.1.3). Catalysed by thiamine-phosphate pyrophosphorylase: BJP34_01215.
(9) Thiamin monophosphate <=> Thiamin diphosphate. ATP + Thiamin monophosphate <=> ADP + Thiamin diphosphate (R00617, EC 2.7.4.16). Catalysed by thiamine-monophosphate kinase: BJP34_21625.

## Adenine ribonucleotide degradation, AMP => Urate (module M00958, partly present)
(1) AMP <=> IMP. Reaction R00181. No gene is listed for this step.
(2) IMP <=> Inosine. IMP + H2O <=> Inosine + Orthophosphate (R01126, EC 3.1.3.5). Catalysed by 5'-nucleotidase: BJP34_16505; 5'/3'-nucleotidase: BJP34_23535, BJP34_28270; 5'-nucleotidase / UDP-sugar diphosphatase: BJP34_09935.
(3) From the substrate of step 1: AMP <=> Adenosine. AMP + H2O <=> Adenosine + Orthophosphate (R00183, EC 3.1.3.5). Catalysed by 5'-nucleotidase: BJP34_16505; 5'/3'-nucleotidase: BJP34_23535, BJP34_28270; 5'-nucleotidase / UDP-sugar diphosphatase: BJP34_09935.
(4) Adenosine <=> Inosine. Adenosine + H2O <=> Inosine + Ammonia (R01560, EC 3.5.4.4). Catalysed by purine-nucleoside/S-methyl-5'-thioadenosine phosphorylase / adenosine deaminase: BJP34_25040.
(5) Inosine <=> Hypoxanthine. Inosine + Orthophosphate <=> Hypoxanthine + alpha-D-Ribose 1-phosphate (R01863, EC 2.4.2.1). Catalysed by purine-nucleoside/S-methyl-5'-thioadenosine phosphorylase / adenosine deaminase: BJP34_25040.
(6) Hypoxanthine <=> Xanthine. Reaction R01768 or R01769. No gene is listed for this step.
(7) Xanthine <=> Urate. Reaction R02103 or R02107. No gene is listed for this step.

## Phenylalanine biosynthesis, chorismate => phenylpyruvate => phenylalanine (module M00024, partly present)
(1) Chorismate <=> Prephenate (R01715, EC 5.4.99.5). Catalysed by chorismate mutase: BJP34_02135.
(2) Prephenate <=> Phenylpyruvate. Prephenate <=> Phenylpyruvate + H2O + CO2 (R01373, EC 4.2.1.51). Catalysed by prephenate dehydratase: BJP34_31190.
(3) Phenylpyruvate <=> L-Phenylalanine. L-Phenylalanine + 2-Oxoglutarate <=> Phenylpyruvate + L-Glutamate (R00694, EC 2.6.1.1, 2.6.1.9). Catalysed by aspartate aminotransferase: BJP34_03735, BJP34_17950, BJP34_27585; histidinol-phosphate aminotransferase: BJP34_25555.

## GABA (gamma-Aminobutyrate) shunt (module M00027, partly present)
(1) L-Glutamate <=> 4-Aminobutanoate. Reaction R00261. No gene is listed for this step.
(2) 4-Aminobutanoate <=> Succinate semialdehyde. 4-Aminobutanoate + 2-Oxoglutarate <=> Succinate semialdehyde + L-Glutamate (R01648, EC 2.6.1.19). Catalysed by 4-aminobutyrate aminotransferase / (S)-3-amino-2-methylpropionate transaminase / 5-aminovalerate transaminase: BJP34_01845.
(3) Succinate semialdehyde <=> Succinate. Succinate semialdehyde + NAD+ + H2O <=> Succinate + NADH + H+ (R00713, EC 1.2.1.16). Catalysed by succinate-semialdehyde dehydrogenase / glutarate-semialdehyde dehydrogenase: BJP34_17380. Alternatively: Succinate semialdehyde + NADP+ + H2O <=> Succinate + NADPH + H+ (R00714, EC 1.2.1.16, 1.2.1.79). Catalysed by succinate-semialdehyde dehydrogenase / glutarate-semialdehyde dehydrogenase: BJP34_17380.

## Methionine degradation (module M00035, partly present)
(1) L-Methionine <=> S-Adenosyl-L-methionine. Reaction R00177 (BJP34_21205), as in step 1 of module M00034.
(2) S-Adenosyl-L-methionine <=> S-Adenosyl-L-homocysteine. S-Adenosyl-L-methionine + DNA cytosine <=> S-Adenosyl-L-homocysteine + 5-Methylcytosine in DNA (R04858, EC 2.1.1.37). Catalysed by DNA (cytosine-5)-methyltransferase 1: BJP34_06065, BJP34_12375, BJP34_15975.
(3) S-Adenosyl-L-homocysteine <=> L-Homocysteine. S-Adenosyl-L-homocysteine + H2O <=> Adenosine + L-Homocysteine (R00192, EC 3.13.2.1). Catalysed by adenosylhomocysteinase: BJP34_04760, BJP34_13820, BJP34_32995.
(4) L-Serine + L-Homocysteine <=> L-Cystathionine. Reaction R01290. No gene is listed for this step.

## Polyamine biosynthesis, arginine => agmatine => putrescine => spermidine (module M00133, partly present)
(1) L-Arginine <=> Agmatine. L-Arginine <=> Agmatine + CO2 (R00566, EC 4.1.1.19). Catalysed by arginine decarboxylase: BJP34_01690.
(2) Agmatine <=> Putrescine. Agmatine + H2O <=> Putrescine + Urea (R01157, EC 3.5.3.11). Catalysed by agmatinase: BJP34_01700, BJP34_02665.
(3) New starting compound: S-Adenosyl-L-methionine <=> S-Adenosylmethioninamine. Reaction R00178. No gene is listed for this step.
(4) S-Adenosylmethioninamine + Putrescine <=> Spermidine. Reaction R01920 (BJP34_13425), as in step 3 of module M00034.

## CMP-KDO biosynthesis, ribulose-5P => CMP-KDO (module M00063, partly present)
(1) D-Ribulose 5-phosphate <=> D-Arabinose 5-phosphate. Reaction R01530. No gene is listed for this step.
(2) D-Arabinose 5-phosphate <=> 3-Deoxy-D-manno-octulosonate 8-phosphate. 3-Deoxy-D-manno-octulosonate 8-phosphate + Orthophosphate <=> Phosphoenolpyruvate + D-Arabinose 5-phosphate + H2O (R03254, EC 2.5.1.55). Catalysed by 2-dehydro-3-deoxyphosphooctonate aldolase (KDO 8-P synthase): BJP34_34965.
(3) 3-Deoxy-D-manno-octulosonate 8-phosphate <=> 3-Deoxy-D-manno-octulosonate. 3-Deoxy-D-manno-octulosonate 8-phosphate + H2O <=> 3-Deoxy-D-manno-octulosonate + Orthophosphate (R03350, EC 3.1.3.45). Catalysed by 3-deoxy-D-manno-octulosonate 8-phosphate phosphatase (KDO 8-P phosphatase): BJP34_34970.
(4) 3-Deoxy-D-manno-octulosonate <=> CMP-3-deoxy-D-manno-octulosonate. CTP + 3-Deoxy-D-manno-octulosonate <=> Diphosphate + CMP-3-deoxy-D-manno-octulosonate (R03351, EC 2.7.7.38). Catalysed by 3-deoxy-manno-octulosonate cytidylyltransferase (CMP-KDO synthetase): BJP34_34950.

## ADP-LDmanHep biosynthesis, sedoheptulose-7P => ADP-LDmanHep (module M00064, partly present)
(1) Sedoheptulose 7-phosphate <=> D-glycero-beta-D-manno-Heptose 7-phosphate. Reaction R05645. No gene is listed for this step.
(2) D-glycero-beta-D-manno-Heptose 7-phosphate <=> D-glycero-beta-D-manno-Heptose 1,7-bisphosphate. ATP + D-glycero-beta-D-manno-Heptose 7-phosphate <=> ADP + D-glycero-beta-D-manno-Heptose 1,7-bisphosphate (R05646, EC 2.7.1.167). Catalysed by D-glycero-beta-D-manno-heptose-7-phosphate kinase: BJP34_22255.
(3) D-glycero-beta-D-manno-Heptose 1,7-bisphosphate <=> D-glycero-beta-D-manno-Heptose 1-phosphate. D-glycero-beta-D-manno-Heptose 1,7-bisphosphate + H2O <=> D-glycero-beta-D-manno-Heptose 1-phosphate + Orthophosphate (R05647, EC 3.1.3.82). Catalysed by D-glycero-D-manno-heptose 1,7-bisphosphate phosphatase: BJP34_21020.
(4) D-glycero-beta-D-manno-Heptose 1-phosphate <=> ADP-D-glycero-beta-D-manno-heptose. ATP + D-glycero-beta-D-manno-Heptose 1-phosphate <=> Diphosphate + ADP-D-glycero-beta-D-manno-heptose (R05644, EC 2.7.7.70). Catalysed by D-glycero-beta-D-manno-heptose 1-phosphate adenylyltransferase: BJP34_28370.
(5) ADP-D-glycero-beta-D-manno-heptose <=> ADP-L-glycero-beta-D-manno-heptose. Reaction R05176. No gene is listed for this step.

## C1-unit interconversion, prokaryotes (module M00140, partly present)
(1) Tetrahydrofolate <=> 5,10-Methylenetetrahydrofolate. Reaction R00945 (glyA), as in step 6 of module M00532.
(2) 5,10-Methylenetetrahydrofolate <=> 5,10-Methenyltetrahydrofolate. 5,10-Methylenetetrahydrofolate + NADP+ <=> 5,10-Methenyltetrahydrofolate + NADPH (R01220, EC 1.5.1.5). Catalysed by methylenetetrahydrofolate dehydrogenase (NADP+) / methenyltetrahydrofolate cyclohydrolase: BJP34_29755.
(3) 5,10-Methenyltetrahydrofolate <=> 10-Formyltetrahydrofolate. 5,10-Methenyltetrahydrofolate + H2O <=> 10-Formyltetrahydrofolate + H+ (R01655, EC 3.5.4.9). Catalysed by methylenetetrahydrofolate dehydrogenase (NADP+) / methenyltetrahydrofolate cyclohydrolase: BJP34_29755.
(4) 10-Formyltetrahydrofolate <=> Tetrahydrofolate. Reaction R00943. No gene is listed for this step.

## Isoleucine biosynthesis, pyruvate => 2-oxobutanoate (module M00535, partly present)
(1) Pyruvate <=> (R)-2-Methylmalate. Reaction R07399. No gene is listed for this step.
(2) (R)-2-Methylmalate <=> 2-Methylmaleate. (R)-2-Methylmalate <=> 2-Methylmaleate + H2O (R03896, EC 4.2.1.35). Catalysed by 3-isopropylmalate/(R)-2-methylmalate dehydratase large subunit: BJP34_06905; 3-isopropylmalate/(R)-2-methylmalate dehydratase small subunit: BJP34_06910.
(3) 2-Methylmaleate <=> D-erythro-3-Methylmalate. 2-Methylmaleate + H2O <=> D-erythro-3-Methylmalate (R03898, EC 4.2.1.35). Catalysed by 3-isopropylmalate/(R)-2-methylmalate dehydratase large subunit: BJP34_06905; 3-isopropylmalate/(R)-2-methylmalate dehydratase small subunit: BJP34_06910.
(4) D-erythro-3-Methylmalate <=> 2-Oxobutanoate. 2-Oxobutanoate + CO2 + NADH + H+ <=> D-erythro-3-Methylmalate + NAD+ (R00994, EC 1.1.1.85). Catalysed by 3-isopropylmalate dehydrogenase: BJP34_32145.

## Guanine ribonucleotide degradation, GMP => Urate (module M00959, partly present)
(1) GMP <=> Guanosine. GMP + H2O <=> Guanosine + Orthophosphate (R01227, EC 3.1.3.5). Catalysed by 5'-nucleotidase: BJP34_16505; 5'/3'-nucleotidase: BJP34_23535, BJP34_28270; 5'-nucleotidase / UDP-sugar diphosphatase: BJP34_09935.
(2) Guanosine <=> Guanine. Guanosine + Orthophosphate <=> Guanine + alpha-D-Ribose 1-phosphate (R02147, EC 2.4.2.1). Catalysed by purine-nucleoside/S-methyl-5'-thioadenosine phosphorylase / adenosine deaminase: BJP34_25040.
(3) Guanine <=> Xanthine. Guanine + H2O <=> Xanthine + Ammonia (R01676, EC 3.5.4.3). Catalysed by guanine deaminase: BJP34_33195.
(4) Xanthine <=> Urate. Reaction R02103 or R02107. No gene is listed for this step.

## GABA biosynthesis, eukaryotes, putrescine => GABA (module M00135, partly present)
(1) Putrescine <=> N-Acetylputrescine. Reaction R01156. No gene is listed for this step.
(2) N-Acetylputrescine <=> N4-Acetylaminobutanal. N-Acetylputrescine + H2O + Oxygen <=> N4-Acetylaminobutanal + Ammonia + Hydrogen peroxide (R04025, EC 1.4.3.4). Catalysed by monoamine oxidase: BJP34_27230.
(3) N4-Acetylaminobutanal <=> 4-Acetamidobutanoate. N4-Acetylaminobutanal + NAD+ + H2O <=> 4-Acetamidobutanoate + NADH + H+ (R05050, EC 1.2.1.3). Catalysed by aldehyde dehydrogenase (NAD+): BJP34_10025, BJP34_23735.
(4) 4-Acetamidobutanoate <=> 4-Aminobutanoate. Reaction R01987. No gene is listed for this step.

## Creatine pathway (module M00047, partly present)
(1) L-Arginine <=> Guanidinoacetate. L-Arginine + Glycine <=> L-Ornithine + Guanidinoacetate (R00565, EC 2.1.4.1). Catalysed by glycine amidinotransferase: BJP34_00300, BJP34_24870.
(2) Guanidinoacetate <=> Creatine. S-Adenosyl-L-methionine + Guanidinoacetate <=> S-Adenosyl-L-homocysteine + Creatine (R01883, EC 2.1.1.2). Catalysed by guanidinoacetate N-methyltransferase: BJP34_00295.
(3) Creatine <=> Phosphocreatine. Reaction R01881. No gene is listed for this step.
(4) Phosphocreatine <=> Creatinine. Phosphocreatine <=> Creatinine + Orthophosphate (R07420). Non-enzymatic.

## Acylglycerol degradation (module M00098, partly present)
(1) Triacylglycerol <=> 1,2-Diacyl-sn-glycerol. Triacylglycerol + H2O <=> 1,2-Diacyl-sn-glycerol + Fatty acid (R02250, EC 3.1.1.3). Catalysed by triacylglycerol lipase: BJP34_13395.
(2) 1,2-Diacyl-sn-glycerol <=> 1-Acylglycerol. 1,2-Diacyl-sn-glycerol + H2O <=> 1-Acylglycerol + Fatty acid (R02687, EC 3.1.1.3). Catalysed by triacylglycerol lipase: BJP34_13395.
(3) 1-Acylglycerol <=> Glycerol. Reaction R01351. No gene is listed for this step.

## Galactose degradation, Leloir pathway, galactose => alpha-D-glucose-1P (module M00632, partly present)
(1) D-Galactose <=> alpha-D-Galactose. Reaction R10619. No gene is listed for this step.
(2) alpha-D-Galactose <=> alpha-D-Galactose 1-phosphate. ATP + alpha-D-Galactose <=> ADP + alpha-D-Galactose 1-phosphate (R01092, EC 2.7.1.6). Catalysed by galactokinase: BJP34_22475.
(3) alpha-D-Galactose 1-phosphate + UDP-glucose <=> UDP-alpha-D-galactose + D-Glucose 1-phosphate. Reaction R00955. No gene is listed for this step.
(4) UDP-alpha-D-galactose <=> UDP-glucose. UDP-glucose <=> UDP-alpha-D-galactose (R00291, EC 5.1.3.2). Catalysed by UDP-glucose 4-epimerase: BJP34_06700.

## Phosphatidylethanolamine (PE) biosynthesis, PA => PS => PE (module M00093, partly present)
(1) Phosphatidate <=> CDP-diacylglycerol. CTP + Phosphatidate <=> Diphosphate + CDP-diacylglycerol (R01799, EC 2.7.7.41). Catalysed by phosphatidate cytidylyltransferase: BJP34_04970.
(2) CDP-diacylglycerol <=> Phosphatidylserine. Reaction R01800. No gene is listed for this step.
(3) Phosphatidylserine <=> Phosphatidylethanolamine. Phosphatidylserine <=> Phosphatidylethanolamine + CO2 (R02055, EC 4.1.1.65). Catalysed by phosphatidylserine decarboxylase: BJP34_13405.

## Glycogen degradation, glycogen => glucose-6P (module M00855, partly present)
(1) Starch <=> D-Glucose 1-phosphate. Starch + Orthophosphate <=> Amylose + D-Glucose 1-phosphate (R02111, EC 2.4.1.1). Catalysed by glycogen phosphorylase: BJP34_34490; 4-alpha-glucanotransferase: BJP34_25875.
(2) D-Glucose 1-phosphate <=> D-Glucose 6-phosphate (R08639, EC 5.4.2.2). Catalysed by phosphoglucomutase: BJP34_08085.

## UDP-Xyl/L-Ara biosynthesis, UDP-Glc => UDP-Xyl => UDP-L-Ala (module M00997, partly present)
(1) UDP-glucose <=> UDP-glucuronate. UDP-glucose + H2O + 2 NAD+ <=> UDP-glucuronate + 2 NADH + 2 H+ (R00286, EC 1.1.1.22). Catalysed by UDPglucose 6-dehydrogenase: BJP34_13340.
(2) UDP-glucuronate <=> UDP-D-xylose. UDP-glucuronate <=> UDP-D-xylose + CO2 (R01384, EC 4.1.1.35). Catalysed by UDP-glucuronate decarboxylase: BJP34_13345.
(3) UDP-D-xylose <=> UDP-L-arabinose. Reaction R01473. No gene is listed for this step.

## Further reactions
Crotonoyl-CoA <=> (S)-3-Hydroxybutanoyl-CoA. (S)-3-Hydroxybutanoyl-CoA <=> Crotonoyl-CoA + H2O (R03026, EC 4.2.1.150). Catalysed by short-chain-enoyl-CoA hydratase: BJP34_31690.
trans,trans-Farnesyl diphosphate <=> Presqualene diphosphate. 2 trans,trans-Farnesyl diphosphate <=> Diphosphate + Presqualene diphosphate (R00702, EC 2.5.1.21). Catalysed by farnesyl-diphosphate farnesyltransferase: BJP34_21315.
Presqualene diphosphate <=> Squalene. Presqualene diphosphate + NADPH + H+ <=> Diphosphate + Squalene + NADP+ (R02872, EC 2.5.1.21). Catalysed by farnesyl-diphosphate farnesyltransferase: BJP34_21315.
2-Hydroxy-2,4-pentadienoate <=> 4-Hydroxy-2-oxopentanoate. 2-Hydroxy-2,4-pentadienoate + H2O <=> 4-Hydroxy-2-oxopentanoate (R02601, EC 4.2.1.80). Catalysed by 2-keto-4-pentenoate hydratase: BJP34_02805.
Acetaldehyde <=> Acetyl-CoA. Acetaldehyde + CoA + NAD+ <=> Acetyl-CoA + NADH + H+ (R00228, EC 1.2.1.10). Catalysed by acetaldehyde dehydrogenase (acetylating): BJP34_31685.
N-Acetyl-D-glucosaminyldiphosphodolichol <=> N,N'-Chitobiosyldiphosphodolichol. UDP-N-acetyl-D-glucosamine + N-Acetyl-D-glucosaminyldiphosphodolichol <=> UDP + N,N'-Chitobiosyldiphosphodolichol (R05970, EC 2.4.1.141). Catalysed by beta-1,4-N-acetylglucosaminyltransferase: BJP34_17525.
Pyruvate <=> Phosphoenolpyruvate. ATP + Pyruvate + H2O <=> AMP + Phosphoenolpyruvate + Orthophosphate (R00199, EC 2.7.9.2). Catalysed by pyruvate, water dikinase: BJP34_22705, BJP34_30885, BJP34_32520.
2-Oxoglutarate + Acetyl-CoA <=> (R)-2-Hydroxybutane-1,2,4-tricarboxylate. Acetyl-CoA + H2O + 2-Oxoglutarate <=> (R)-2-Hydroxybutane-1,2,4-tricarboxylate + CoA (R00271, EC 2.3.3.14). Catalysed by homocitrate synthase NifV: BJP34_16110.
2-Oxoglutarate <=> L-Glutamate. L-Glutamate + NADP+ + H2O <=> 2-Oxoglutarate + Ammonia + NADPH + H+ (R00248, EC 1.4.1.4). Catalysed by glutamate dehydrogenase (NADP+): BJP34_31490.
trans-Anhydromevalonate 5-phosphate <=> Isopentenyl phosphate. trans-Anhydromevalonate 5-phosphate <=> Isopentenyl phosphate + CO2 (R12895, EC 4.1.1.126). Catalysed by flavin prenyltransferase: BJP34_20350.
Dolichyl phosphate D-mannose + [Protein]-L-serine <=> (Man)1 (Ser/Thr)1. Dolichyl phosphate D-mannose + [Protein]-L-serine <=> Dolichyl phosphate + G13027 (R07620, EC 2.4.1.109). Catalysed by dolichyl-phosphate-mannose-protein mannosyltransferase: BJP34_27695.
5-Aminopentanoate <=> 5-Oxopentanoate. 5-Aminopentanoate + 2-Oxoglutarate <=> 5-Oxopentanoate + L-Glutamate (R02274, EC 2.6.1.48). Catalysed by 4-aminobutyrate aminotransferase / (S)-3-amino-2-methylpropionate transaminase / 5-aminovalerate transaminase: BJP34_01845.
5-Oxopentanoate <=> Glutarate. 5-Oxopentanoate + NAD+ + H2O <=> Glutarate + NADH + H+ (R02401, EC 1.2.1.20). Catalysed by succinate-semialdehyde dehydrogenase / glutarate-semialdehyde dehydrogenase: BJP34_17380.
(S)-2-Hydroxyglutarate <=> 2-Oxoglutarate. (S)-2-Hydroxyglutarate + Quinone <=> 2-Oxoglutarate + Hydroquinone (R12217, EC 1.1.5.13). Catalysed by (S)-2-hydroxyglutarate dehydrogenase: BJP34_01200.
UDP-N-acetyl-alpha-D-glucosamine <=> UDP-3-O-(3-hydroxytetradecanoyl)-N-acetylglucosamine. (3R)-3-Hydroxytetradecanoyl-[acyl-carrier protein] + UDP-N-acetyl-alpha-D-glucosamine <=> Acyl-carrier protein + UDP-3-O-(3-hydroxytetradecanoyl)-N-acetylglucosamine (R04567, EC 2.3.1.129). Catalysed by UDP-N-acetylglucosamine acyltransferase: BJP34_27390.
UDP-3-O-(3-hydroxytetradecanoyl)-N-acetylglucosamine <=> UDP-3-O-(3-hydroxytetradecanoyl)-D-glucosamine. UDP-3-O-(3-hydroxytetradecanoyl)-N-acetylglucosamine + H2O <=> UDP-3-O-(3-hydroxytetradecanoyl)-D-glucosamine + Acetate (R04587, EC 3.5.1.108). Catalysed by UDP-3-O-[3-hydroxymyristoyl] N-acetylglucosamine deacetylase: BJP34_27400.
UDP-3-O-(3-hydroxytetradecanoyl)-D-glucosamine <=> UDP-2,3-bis(3-hydroxytetradecanoyl)glucosamine. UDP-3-O-(3-hydroxytetradecanoyl)-D-glucosamine + (3R)-3-Hydroxytetradecanoyl-[acyl-carrier protein] <=> UDP-2,3-bis(3-hydroxytetradecanoyl)glucosamine + Acyl-carrier protein (R04550, EC 2.3.1.191). Catalysed by UDP-3-O-[3-hydroxymyristoyl] glucosamine N-acyltransferase: BJP34_02485.
UDP-2,3-bis(3-hydroxytetradecanoyl)glucosamine + Lipid X <=> Lipid A disaccharide. UDP-2,3-bis(3-hydroxytetradecanoyl)glucosamine + Lipid X <=> UDP + Lipid A disaccharide (R04606, EC 2.4.1.182). Catalysed by lipid-A-disaccharide synthase: BJP34_27380.
D-Ribulose 1-phosphate <=> Glycerone phosphate. D-Ribulose 1-phosphate <=> Glycerone phosphate + Glycolaldehyde (R12696, EC 4.1.2.17). Catalysed by L-fuculose-phosphate aldolase: BJP34_10020.
4-Hydroxybenzoate + all-trans-Polyprenyl diphosphate <=> 4-Hydroxy-3-polyprenylbenzoate. all-trans-Polyprenyl diphosphate + 4-Hydroxybenzoate <=> 4-Hydroxy-3-polyprenylbenzoate + Diphosphate (R05000, EC 2.5.1.39). Catalysed by 4-hydroxybenzoate polyprenyltransferase: ubiA (BJP34_26575).
4-Hydroxy-3-polyprenylbenzoate <=> 2-Polyprenylphenol. 2-Polyprenylphenol + CO2 <=> 4-Hydroxy-3-polyprenylbenzoate (R04985, EC 4.1.1.98). Catalysed by 4-hydroxy-3-polyprenylbenzoate decarboxylase: BJP34_12785; flavin prenyltransferase: BJP34_20350.
2-Polyprenyl-6-methoxyphenol <=> 2-Methoxy-6-all-trans-polyprenyl-1,4-benzoquinol. 2-Polyprenyl-6-methoxyphenol + Oxygen <=> 2-Methoxy-6-all-trans-polyprenyl-1,4-benzoquinol + H2O (R12658, EC 1.14.13.-). Catalysed by 2-octaprenyl-6-methoxyphenol hydroxylase: BJP34_28565.
Xylitol <=> D-Xylulose. Xylitol + NAD+ <=> D-Xylulose + NADH + H+ (R01896, EC 1.1.1.14). Catalysed by L-iditol 2-dehydrogenase: BJP34_01860.
N-Succinyl-2-L-amino-6-oxoheptanedioate <=> N-Succinyl-LL-2,6-diaminoheptanedioate. N-Succinyl-LL-2,6-diaminoheptanedioate + 2-Oxoglutarate <=> N-Succinyl-2-L-amino-6-oxoheptanedioate + L-Glutamate (R04475, EC 2.6.1.17). Catalysed by acetylornithine/N-succinyldiaminopimelate aminotransferase: BJP34_18560.
Coproporphyrin III <=> Fe-coproporphyrin III. Fe-coproporphyrin III + 2 H+ <=> Coproporphyrin III + Fe2+ (R11329, EC 4.99.1.9). Catalysed by protoporphyrin/coproporphyrin ferrochelatase: BJP34_22395, BJP34_31455.
L-Formylkynurenine <=> L-Kynurenine. L-Formylkynurenine + H2O <=> Formate + L-Kynurenine (R01959, EC 3.5.1.9). Catalysed by arylformamidase: BJP34_29260.
(Z)-But-2-ene-1,2,3-tricarboxylate <=> (2S,3R)-3-Hydroxybutane-1,2,3-tricarboxylate. (2S,3R)-3-Hydroxybutane-1,2,3-tricarboxylate <=> (Z)-But-2-ene-1,2,3-tricarboxylate + H2O (R04425, EC 4.2.1.99). Catalysed by aconitate hydratase 2 / 2-methylisocitrate dehydratase: BJP34_14295.
L-Leucine <=> 4-Methyl-2-oxopentanoate. L-Leucine + 2-Oxoglutarate <=> 4-Methyl-2-oxopentanoate + L-Glutamate (R01090, EC 2.6.1.42). Catalysed by branched-chain amino acid aminotransferase: BJP34_07815.
Oxaloacetate <=> L-Aspartate. L-Aspartate + 2-Oxoglutarate <=> Oxaloacetate + L-Glutamate (R00355, EC 2.6.1.1). Catalysed by aspartate aminotransferase: BJP34_03735, BJP34_17950, BJP34_27585.
Anthraniloyl-CoA <=> 2-Methylquinolin-4-ol. Anthraniloyl-CoA + 2 Malonyl-CoA <=> 2-Methylquinolin-4-ol + 3 CO2 + 3 CoA (R12049, EC 2.3.1.-). Catalysed by acyl carrier protein: BJP34_10265, BJP34_10295, BJP34_21285.
